Metabolic pathways - Bythopirellula goksoeyrii (part 7 of 7)
KEGG pathway bgok01100
Organism: Bythopirellula goksoeyrii (Prokaryotes > Bacteria > Planctomycetota > Bythopirellula)
Derived from the reference map by orthology, which does not show that the pathway is active here.

[Further reactions]
4-Aminobutyraldehyde <=> 4-Aminobutanoate. 4-Aminobutyraldehyde + NADP+ + H2O <=> 4-Aminobutanoate + NADPH + H+ (R01986, EC 1.2.1.3). Catalysed by aldehyde dehydrogenase (NAD+): aldA, betB.
4-Aminobutyraldehyde <=> 4-Aminobutanoate. 4-Aminobutyraldehyde + NAD+ + H2O <=> 4-Aminobutanoate + NADH + H+ (R02549, EC 1.2.1.3). Catalysed by aldehyde dehydrogenase (NAD+): aldA, betB.
3,4-Dihydroxymandelaldehyde <=> 3,4-Dihydroxyphenylethyleneglycol. 3,4-Dihydroxyphenylethyleneglycol + NAD+ <=> 3,4-Dihydroxymandelaldehyde + NADH + H+ (R04880, EC 1.1.1.1). Catalysed by alcohol dehydrogenase: Pr1d_16480; alcohol dehydrogenase, propanol-preferring: adhT.
Creatinine <=> N-Methylhydantoin. Creatinine + H2O <=> N-Methylhydantoin + Ammonia (R02922, EC 3.5.4.21). Catalysed by cytosine/creatinine deaminase: tadA_2.
L-Glutamate 5-semialdehyde <=> L-Glutamate. L-Glutamate 5-semialdehyde + NAD+ + H2O <=> L-Glutamate + NADH + H+ (R00245, EC 1.2.1.88). Catalysed by RHH-type transcriptional regulator, proline utilization regulon repressor / proline dehydrogenase / delta 1-pyrroline-5-carboxylate dehydrogenase: rocA1.
3'-Phosphoadenylyl sulfate <=> Adenylyl sulfate. 3'-Phosphoadenylyl sulfate + H2O <=> Adenylyl sulfate + Orthophosphate (R00508, EC 3.1.3.7). Catalysed by 3'(2'), 5'-bisphosphate nucleotidase: suhB_2 (Pr1d_16340); bifunctional oligoribonuclease and PAP phosphatase NrnA: Pr1d_04090.
D-Galactose <=> D-Tagatose (R13545, EC 5.3.1.4). Catalysed by L-arabinose isomerase: araA.
Arabinan <=> L-Arabinose. Arabinan + H2O <=> Arabinan + L-Arabinose (R01762, EC 3.2.1.55). Catalysed by alpha-L-arabinofuranosidase: abf2_1 (Pr1d_47390), abf2_2 (Pr1d_48480).
Lactose <=> alpha-D-Glucose + D-Galactose. Lactose + H2O <=> alpha-D-Glucose + D-Galactose (R01678, EC 3.2.1.23). Catalysed by beta-galactosidase: lacZ_1 (Pr1d_30520), lacZ_2 (Pr1d_30550), lacZ_3 (Pr1d_45810).
Raffinose <=> Melibiose. Raffinose + H2O <=> Melibiose + D-Fructose (R02410, EC 3.2.1.26). Catalysed by beta-fructofuranosidase: sacA, sacC_3.
Stachyose <=> D-Gal alpha 1->6D-Gal alpha 1->6D-Glucose. Stachyose + H2O <=> D-Gal alpha 1->6D-Gal alpha 1->6D-Glucose + D-Fructose (R03635, EC 3.2.1.26). Catalysed by beta-fructofuranosidase: sacA, sacC_3.
sn-Glycerol 3-phosphate <=> Glycerol. ATP + Glycerol <=> ADP + sn-Glycerol 3-phosphate (R00847, EC 2.7.1.30). Catalysed by glycerol kinase: glpK_1 (Pr1d_25710), glpK_2 (Pr1d_30680).
sn-Glycerol 3-phosphate <=> Glycerone phosphate. sn-Glycerol 3-phosphate + FAD <=> Glycerone phosphate + FADH2 (R00848, EC 1.1.5.3). Catalysed by glycerol-3-phosphate dehydrogenase: glpD (Pr1d_25690).
1,2-Diacyl-sn-glycerol <=> Phosphatidate. ATP + 1,2-Diacyl-sn-glycerol <=> ADP + Phosphatidate (R02240, EC 2.7.1.107). Catalysed by diacylglycerol kinase (ATP): bmrU (Pr1d_04270).
N-Acetyl-D-glucosamine 6-phosphate <=> D-Glucosamine 6-phosphate. N-Acetyl-D-glucosamine 6-phosphate + H2O <=> D-Glucosamine 6-phosphate + Acetate (R02059, EC 3.5.1.25). Catalysed by N-acetylglucosamine-6-phosphate deacetylase: nagA_1 (Pr1d_05360).
N-Acetyl-D-glucosamine 6-phosphate <=> N-Acetylmuramic acid 6-phosphate. (R)-Lactate + N-Acetyl-D-glucosamine 6-phosphate <=> N-Acetylmuramic acid 6-phosphate + H2O (R08555, EC 4.2.1.126). Catalysed by N-acetylmuramic acid 6-phosphate etherase: murQ (Pr1d_45090).
4-(4-Deoxy-alpha-D-gluc-4-enuronosyl)-D-galacturonate <=> 5-Dehydro-4-deoxy-D-glucuronate. 4-(4-Deoxy-alpha-D-gluc-4-enuronosyl)-D-galacturonate <=> 2 5-Dehydro-4-deoxy-D-glucuronate (R04382, EC 4.2.2.6). Catalysed by oligogalacturonide lyase: ogl (Pr1d_04660).
Digalacturonate <=> 4-Deoxy-L-threo-hex-4-enopyranuronate. Digalacturonate <=> 4-Deoxy-L-threo-hex-4-enopyranuronate + D-Galacturonate (R13198, EC 4.2.2.6). Catalysed by oligogalacturonide lyase: ogl.
CDP-diacylglycerol <=> Phosphatidylglycerophosphate. CDP-diacylglycerol + sn-Glycerol 3-phosphate <=> CMP + Phosphatidylglycerophosphate (R01801, EC 2.7.8.5). Catalysed by CDP-diacylglycerol---glycerol-3-phosphate 3-phosphatidyltransferase: pgsA (Pr1d_13940).
Phosphatidylglycerophosphate <=> Phosphatidylglycerol. Phosphatidylglycerophosphate + H2O <=> Phosphatidylglycerol + Orthophosphate (R02029, EC 3.1.3.27). Catalysed by phosphatidylglycerophosphatase A: pgpA (Pr1d_04950).
Cardiolipin <=> Phosphatidylglycerol. 2 Phosphatidylglycerol <=> Cardiolipin + Glycerol (R07390, EC 2.7.8.-). Catalysed by cardiolipin synthase A/B: cls (Pr1d_02760).
D-Glucose 6-phosphate <=> D-Glucose. ATP + D-Glucose <=> ADP + D-Glucose 6-phosphate (R00299, EC 2.7.1.2). Catalysed by glucokinase: nagK.
D-Glucose 6-phosphate <=> D-Fructose 6-phosphate (R00771, EC 5.3.1.9). Catalysed by glucose-6-phosphate isomerase: pgi.
D-Glucose 6-phosphate <=> 1D-myo-Inositol 3-phosphate (R07324, EC 5.5.1.4). Catalysed by myo-inositol-1-phosphate synthase: ino1 (Pr1d_08620).
D-Ornithine <=> 5-Amino-2-oxopentanoic acid. D-Ornithine + 2-Oxo acid <=> 5-Amino-2-oxopentanoic acid + D-Amino acid (R02459, EC 2.6.1.21). Catalysed by D-alanine transaminase: ilvE_1.
Lactosylceramide <=> Glucosylceramide. Lactosylceramide + H2O <=> Glucosylceramide + D-Galactose (R03355, EC 3.2.1.23). Catalysed by beta-galactosidase: lacZ_1, lacZ_2, lacZ_3.
Glutathione <=> Cys-Gly. Glutathione + H2O <=> Cys-Gly + L-Glutamate (R00494, EC 3.4.19.13). Catalysed by gamma-glutamyltranspeptidase / glutathione hydrolase: ggt_1 (Pr1d_18290), ggt_2 (Pr1d_37910).
Glutathione <=> (5-L-Glutamyl)-L-amino acid. Glutathione + L-Amino acid <=> Cys-Gly + (5-L-Glutamyl)-L-amino acid (R01262, EC 2.3.2.2). Catalysed by gamma-glutamyltranspeptidase / glutathione hydrolase: ggt_1, ggt_2.
R-S-Glutathione <=> R-S-Cysteinylglycine. R-S-Glutathione + H2O <=> R-S-Cysteinylglycine + L-Glutamate (R03916, EC 2.3.2.2). Catalysed by gamma-glutamyltranspeptidase / glutathione hydrolase: ggt_1, ggt_2.
Glutathione disulfide <=> Glutathione. Hydrogen peroxide + 2 Glutathione <=> Glutathione disulfide + 2 H2O (R00274, EC 1.11.1.9). Catalysed by glutathione peroxidase: gpx1 (Pr1d_47910).
L-Fuculose 1-phosphate <=> Glycerone phosphate. L-Fuculose 1-phosphate <=> Glycerone phosphate + (S)-Lactaldehyde (R02262, EC 4.1.2.17). Catalysed by L-fuculose-phosphate aldolase: mtnB.
L-Fucose <=> L-Fucono-1,5-lactone. L-Fucose + NAD+ <=> L-Fucono-1,5-lactone + NADH + H+ (R08926, EC 1.1.1.122). Catalysed by D-threo-aldose 1-dehydrogenase: pld1.
L-Fucono-1,5-lactone <=> L-Fuconate. L-Fucono-1,5-lactone + H2O <=> L-Fuconate (R10689, EC 3.1.1.120). Catalysed by L-fucono-1,5-lactonase: Pr1d_40200.
4-Hydroxy-2-oxoglutarate <=> Glyoxylate. 4-Hydroxy-2-oxoglutarate <=> Pyruvate + Glyoxylate (R00470, EC 4.1.3.42). Catalysed by 2-dehydro-3-deoxyphosphogluconate aldolase / (4S)-4-hydroxy-2-oxoglutarate aldolase: eda.
L-Asparagine <=> L-Aspartate. ATP + L-Aspartate + L-Glutamine + H2O <=> AMP + Diphosphate + L-Asparagine + L-Glutamate (R00578, EC 6.3.5.4). Catalysed by asparagine synthase (glutamine-hydrolysing): asnB_1 (Pr1d_33390), asnB_2 (Pr1d_33470), asnO (Pr1d_50000).
ITP <=> IMP. ITP + H2O <=> IMP + Diphosphate (R00720, EC 3.6.1.66). Catalysed by XTP/dITP diphosphohydrolase: Pr1d_17560.
ITP <=> IDP. ATP + IDP <=> ADP + ITP (R00722, EC 2.7.4.6). Catalysed by nucleoside-diphosphate kinase: ndk.
Ethanol <=> Acetaldehyde. Ethanol + NADP+ <=> Acetaldehyde + NADPH + H+ (R00746, EC 1.1.1.2). Catalysed by alcohol/geraniol dehydrogenase (NADP+): ahr (Pr1d_14620).
Ethanol <=> Acetaldehyde. Ethanol + NAD+ <=> Acetaldehyde + NADH + H+ (R00754, EC 1.1.1.1). Catalysed by alcohol dehydrogenase: Pr1d_16480; alcohol dehydrogenase, propanol-preferring: adhT.
2-(alpha-Hydroxyethyl)thiamine diphosphate <=> Acetaldehyde. Acetaldehyde + Thiamin diphosphate <=> 2-(alpha-Hydroxyethyl)thiamine diphosphate (R00755, EC 4.1.1.1). Catalysed by pyruvate decarboxylase: pdc.
Dolichyl phosphate D-mannose <=> GDP-mannose + Dolichyl phosphate. GDP-mannose + Dolichyl phosphate <=> GDP + Dolichyl phosphate D-mannose (R01009, EC 2.4.1.83). Catalysed by dolichol-phosphate mannosyltransferase: Pr1d_15070.
D-Ribose <=> D-Ribose 5-phosphate. ATP + D-Ribose <=> ADP + D-Ribose 5-phosphate (R01051, EC 2.7.1.15). Catalysed by ribokinase: rbsK (Pr1d_47270).
ADP-ribose <=> D-Ribose 5-phosphate. ADP-ribose + H2O <=> AMP + D-Ribose 5-phosphate (R01054, EC 3.6.1.13, 3.6.1.-). Catalysed by ADP-ribose diphosphatase: nudF (Pr1d_13520).
Acyl-[acyl-carrier protein] <=> trans-2,3-Dehydroacyl-[acyl-carrier protein]. Acyl-[acyl-carrier protein] + NADP+ <=> trans-2,3-Dehydroacyl-[acyl-carrier protein] + NADPH + H+ (R01404, EC 1.3.1.10, 1.3.1.104). Catalysed by enoyl-[acyl-carrier protein] reductase I: fabI_1, fabI_2; enoyl-[acyl-carrier protein] reductase III: fabL_1.
5-Methylcytosine <=> Thymine. 5-Methylcytosine + H2O <=> Thymine + Ammonia (R01411, EC 3.5.4.1). Catalysed by cytosine/creatinine deaminase: tadA_2.
D-Xylonate <=> 2-Dehydro-3-deoxy-D-xylonate. D-Xylonate <=> 2-Dehydro-3-deoxy-D-xylonate + H2O (R02429, EC 4.2.1.82). Catalysed by xylonate dehydratase: ilvD_2 (Pr1d_14150).
2-Dehydro-3-deoxy-D-xylonate <=> 2,5-Dioxopentanoate. 2-Dehydro-3-deoxy-D-xylonate <=> 2,5-Dioxopentanoate + H2O (R09186, EC 4.2.1.141). Catalysed by 2-dehydro-3-deoxy-D-arabinonate dehydratase: Pr1d_14130.
D-Xylose <=> D-Xylulose (R01432, EC 5.3.1.5). Catalysed by xylose isomerase: xylA_1, xylA_2.
Cob(I)alamin <=> Cobamide coenzyme. ATP + Cob(I)alamin <=> Triphosphate + Cobamide coenzyme (R01492, EC 2.5.1.17). Catalysed by cob(I)alamin adenosyltransferase: yvqK.
Deoxycytidine <=> dCMP. dCMP + H2O <=> Deoxycytidine + Orthophosphate (R01664, EC 3.1.3.5). Catalysed by 5'-nucleotidase: yutF; 5'/3'-nucleotidase: surE.
(R)-S-Lactoylglutathione <=> (R)-Lactate. (R)-S-Lactoylglutathione + H2O <=> Glutathione + (R)-Lactate (R01736, EC 3.1.2.6). Catalysed by hydroxyacylglutathione hydrolase: blh_1 (Pr1d_10980), Pr1d_23040.
O-Acetyl-L-homoserine <=> L-Homocysteine. O-Acetyl-L-homoserine + Thiosulfate + Thioredoxin + H+ <=> L-Homocysteine + Sulfite + Thioredoxin disulfide + Acetate (R02026). Catalysed by cystathionine gamma-synthase: metC, mdeA.
Imidazole-4-acetaldehyde <=> Imidazole-4-acetate. Imidazole-4-acetaldehyde + NAD+ + H2O <=> Imidazole-4-acetate + NADH + H+ (R04065, EC 1.2.1.3). Catalysed by aldehyde dehydrogenase (NAD+): aldA, betB.
(S)-Lactaldehyde <=> Methylglyoxal. (S)-Lactaldehyde + NADP+ <=> Methylglyoxal + NADPH + H+ (R02260, EC 1.1.1.283). Catalysed by methylglyoxal/glyoxal reductase: yvgN (Pr1d_53520).
Nicotinamide-beta-riboside <=> Nicotinamide. Nicotinamide-beta-riboside + Orthophosphate <=> Nicotinamide + alpha-D-Ribose 1-phosphate (R02294, EC 2.4.2.1). Catalysed by purine-nucleoside phosphorylase: punA_1, punA_2.
Nicotinamide-beta-riboside <=> Nicotinamide D-ribonucleotide. Nicotinamide D-ribonucleotide + H2O <=> Nicotinamide-beta-riboside + Orthophosphate (R02323, EC 3.1.3.5). Catalysed by 5'-nucleotidase: yutF; 5'/3'-nucleotidase: surE.
Nicotinamide D-ribonucleotide <=> NAD+. ATP + Nicotinamide D-ribonucleotide <=> Diphosphate + NAD+ (R00137, EC 2.7.7.18). Catalysed by nicotinate-nucleotide adenylyltransferase: nadD.
L-Rhamnose <=> L-Rhamnulose (R02437, EC 5.3.1.14). Catalysed by L-rhamnose isomerase: rhaA (Pr1d_50160).
L-Rhamnulose <=> L-Rhamnulose 1-phosphate. ATP + L-Rhamnulose <=> ADP + L-Rhamnulose 1-phosphate (R03014, EC 2.7.1.5). Catalysed by rhamnulokinase: rhaB.
Deoxycytidine <=> Deoxyuridine. Deoxycytidine + H2O <=> Deoxyuridine + Ammonia (R02485, EC 3.5.4.5). Catalysed by cytidine deaminase: cdd.
Deoxyuridine <=> dUMP. dUMP + H2O <=> Deoxyuridine + Orthophosphate (R02102, EC 3.1.3.5). Catalysed by 5'-nucleotidase: yutF; 5'/3'-nucleotidase: surE.
Deoxyuridine <=> Uracil. Deoxyuridine + Orthophosphate <=> Uracil + 2-Deoxy-D-ribose 1-phosphate (R02484, EC 2.4.2.2, 2.4.2.1). Catalysed by pyrimidine-nucleoside phosphorylase: pdp; purine-nucleoside phosphorylase: punA_1, punA_2.
(R)-S-Lactoylglutathione <=> Methylglyoxal. (R)-S-Lactoylglutathione <=> Glutathione + Methylglyoxal (R02530, EC 4.4.1.5). Catalysed by lactoylglutathione lyase: Pr1d_49000.
beta-D-Fructose 6-phosphate <=> alpha-D-Glucose 6-phosphate. alpha-D-Glucose 6-phosphate <=> beta-D-Fructose 6-phosphate (R02740, EC 5.3.1.9). Catalysed by glucose-6-phosphate isomerase: pgi.
2-Deoxy-D-ribose 5-phosphate <=> D-Glyceraldehyde 3-phosphate. 2-Deoxy-D-ribose 5-phosphate <=> D-Glyceraldehyde 3-phosphate + Acetaldehyde (R01066, EC 4.1.2.4). Catalysed by deoxyribose-phosphate aldolase: deoC (Pr1d_19380).
2-Deoxy-D-ribose 5-phosphate <=> Deoxyribose. 2-Deoxy-D-ribose 5-phosphate + ADP <=> Deoxyribose + ATP (R02750, EC 2.7.1.15). Catalysed by ribokinase: rbsK.
3-Oxoacyl-[acyl-carrier protein] <=> (3R)-3-Hydroxyacyl-[acyl-carrier protein]. (3R)-3-Hydroxyacyl-[acyl-carrier protein] + NADP+ <=> 3-Oxoacyl-[acyl-carrier protein] + NADPH + H+ (R02767, EC 1.1.1.100). Catalysed by 3-oxoacyl-[acyl-carrier protein] reductase: fabG_2, fabG_5, ycdF, fabG_7, gdh.
(3R)-3-Hydroxyacyl-[acyl-carrier protein] <=> trans-2,3-Dehydroacyl-[acyl-carrier protein]. (3R)-3-Hydroxyacyl-[acyl-carrier protein] <=> trans-2,3-Dehydroacyl-[acyl-carrier protein] + H2O (R10208, EC 4.2.1.59). Catalysed by 3-hydroxyacyl-[acyl-carrier-protein] dehydratase: fabZ_1, fabZ_2, fabZ_3, fabZ_4.
MurAc(oyl-L-Ala-D-gamma-Glu-L-Lys-D-Ala-D-Ala)-diphospho-undecaprenol <=> Undecaprenyl-diphospho-N-acetylmuramoyl-(N-acetylglucosamine)-L-alanyl-gamma-D-glutamyl-L-lysyl-D-alanyl-D-alanine. MurAc(oyl-L-Ala-D-gamma-Glu-L-Lys-D-Ala-D-Ala)-diphospho-undecaprenol + UDP-N-acetyl-alpha-D-glucosamine <=> Undecaprenyl-diphospho-N-acetylmuramoyl-(N-acetylglucosamine)-L-alanyl-gamma-D-glutamyl-L-lysyl-D-alanyl-D-alanine + UDP (R05662, EC 2.4.1.227). Catalysed by UDP-N-acetylglucosamine--N-acetylmuramyl-(pentapeptide) pyrophosphoryl-undecaprenol N-acetylglucosamine transferase: murG.
XTP <=> Xanthosine 5'-phosphate. XTP + H2O <=> Xanthosine 5'-phosphate + Diphosphate (R02720, EC 3.6.1.66). Catalysed by XTP/dITP diphosphohydrolase: Pr1d_17560.
Pantetheine <=> Pantetheine 4'-phosphate. ATP + Pantetheine <=> ADP + Pantetheine 4'-phosphate (R02971, EC 2.7.1.33). Catalysed by type III pantothenate kinase: coaX.
O-Acetyl-L-homoserine <=> L-Cystathionine. O-Acetyl-L-homoserine + L-Cysteine <=> L-Cystathionine + Acetate (R03217, EC 2.5.1.48). Catalysed by cystathionine gamma-synthase: metC, mdeA.
4-Trimethylammoniobutanal <=> 4-Trimethylammoniobutanoate. 4-Trimethylammoniobutanal + NAD+ + H2O <=> 4-Trimethylammoniobutanoate + NADH + H+ (R03283, EC 1.2.1.3). Catalysed by aldehyde dehydrogenase (NAD+): aldA, betB.
3-Carboxy-cis,cis-muconate <=> 3,4-Dihydroxybenzoate. 3,4-Dihydroxybenzoate + Oxygen <=> 3-Carboxy-cis,cis-muconate (R01631, EC 1.13.11.3). Catalysed by protocatechuate 3,4-dioxygenase, beta subunit: pcaH (Pr1d_28710).
2',3'-Cyclic AMP <=> 3'-AMP. 2',3'-Cyclic AMP + H2O <=> 3'-AMP (R03537, EC 3.1.4.16). Catalysed by 2',3'-cyclic-nucleotide 2'-phosphodiesterase: Pr1d_23240.
3'-AMP <=> Adenosine. 3'-AMP + H2O <=> Adenosine + Orthophosphate (R01562, EC 3.1.3.6). Catalysed by 5'/3'-nucleotidase: surE.
2',3'-Cyclic UMP <=> 3'-UMP. 2',3'-Cyclic UMP + H2O <=> 3'-UMP (R03538, EC 3.1.4.16). Catalysed by 2',3'-cyclic-nucleotide 2'-phosphodiesterase: Pr1d_23240.
3'-UMP <=> Uridine. 3'-UMP + H2O <=> Uridine + Orthophosphate (R01877, EC 3.1.3.6). Catalysed by 5'/3'-nucleotidase: surE.
Carbamate <=> Carbamoyl phosphate. ATP + Carbamate <=> ADP + Carbamoyl phosphate (R01395, EC 2.7.2.2, 6.3.5.5). Catalysed by carbamate kinase: arcC1; carbamoyl-phosphate synthase large subunit: carB; carbamoyl-phosphate synthase small subunit: carA.
D-Allose 6-phosphate <=> D-Allulose 6-phosphate (R09030, EC 5.3.1.6). Catalysed by ribose 5-phosphate isomerase B: rpiB.
L-Selenocysteine <=> L-Alanine + Hydrogen selenide. L-Selenocysteine + Reduced acceptor <=> Hydrogen selenide + L-Alanine + Acceptor (R03599, EC 4.4.1.16). Catalysed by cysteine desulfurase / selenocysteine lyase: csd_3 (Pr1d_51180).
Glutaminyl-tRNA <=> L-Glutamine. ATP + L-Glutamine + tRNA(Gln) <=> AMP + Diphosphate + Glutaminyl-tRNA (R03652, EC 6.1.1.18). Catalysed by glutaminyl-tRNA synthetase: glnS (Pr1d_00570).
Glutaminyl-tRNA <=> L-Glutamyl-tRNA(Gln). Glutaminyl-tRNA + L-Glutamate + Orthophosphate + ADP <=> L-Glutamyl-tRNA(Gln) + L-Glutamine + ATP + H2O (R03905, EC 6.3.5.7). Catalysed by aspartyl-tRNA(Asn)/glutamyl-tRNA(Gln) amidotransferase subunit A: gatA (Pr1d_29760); aspartyl-tRNA(Asn)/glutamyl-tRNA(Gln) amidotransferase subunit B: gatB (Pr1d_29780); aspartyl-tRNA(Asn)/glutamyl-tRNA(Gln) amidotransferase subunit C: gatC (Pr1d_29750).
2',3'-Cyclic CMP <=> 3'-CMP. 2',3'-Cyclic CMP + H2O <=> 3'-CMP (R03929, EC 3.1.4.16). Catalysed by 2',3'-cyclic-nucleotide 2'-phosphodiesterase: Pr1d_23240.
3'-CMP <=> Cytidine. 3'-CMP + H2O <=> Cytidine + Orthophosphate (R02370, EC 3.1.3.6). Catalysed by 5'/3'-nucleotidase: surE.
3-Hydroxyisovaleryl-CoA <=> 3-Methylcrotonyl-CoA. 3-Hydroxyisovaleryl-CoA <=> 3-Methylcrotonyl-CoA + H2O (R04137, EC 4.2.1.17). Catalysed by 3-hydroxyacyl-CoA dehydrogenase / enoyl-CoA hydratase / 3-hydroxybutyryl-CoA epimerase / enoyl-CoA isomerase: fadB.
(2S,3S)-3-Hydroxy-2-methylbutanoyl-CoA <=> 2-Methylacetoacetyl-CoA. (2S,3S)-3-Hydroxy-2-methylbutanoyl-CoA + NAD+ <=> 2-Methylacetoacetyl-CoA + NADH + H+ (R04203, EC 1.1.1.35). Catalysed by 3-hydroxyacyl-CoA dehydrogenase / enoyl-CoA hydratase / 3-hydroxybutyryl-CoA epimerase / enoyl-CoA isomerase: fadB.
(2S,3S)-3-Hydroxy-2-methylbutanoyl-CoA <=> 2-Methylbut-2-enoyl-CoA. (2S,3S)-3-Hydroxy-2-methylbutanoyl-CoA <=> 2-Methylbut-2-enoyl-CoA + H2O (R04204, EC 4.2.1.17). Catalysed by 3-hydroxyacyl-CoA dehydrogenase / enoyl-CoA hydratase / 3-hydroxybutyryl-CoA epimerase / enoyl-CoA isomerase: fadB.
2-Methylbut-2-enoyl-CoA <=> (S)-2-Methylbutanoyl-CoA. (S)-2-Methylbutanoyl-CoA + Acceptor <=> 2-Methylbut-2-enoyl-CoA + Reduced acceptor (R03172, EC 1.3.8.1). Catalysed by butyryl-CoA dehydrogenase: mmgC.
Phenylpropanoate <=> cis-3-(Carboxy-ethyl)-3,5-cyclo-hexadiene-1,2-diol. Phenylpropanoate + Oxygen + NADH + H+ <=> cis-3-(Carboxy-ethyl)-3,5-cyclo-hexadiene-1,2-diol + NAD+ (R06782, EC 1.14.12.19). Catalysed by 3-phenylpropionate/trans-cinnamate dioxygenase ferredoxin component: ndoA.
5-Hydroxyindoleacetaldehyde <=> 5-Hydroxyindoleacetate. 5-Hydroxyindoleacetaldehyde + NAD+ + H2O <=> 5-Hydroxyindoleacetate + H+ + NADH (R04903, EC 1.2.1.3). Catalysed by aldehyde dehydrogenase (NAD+): aldA, betB.
L-Selenocysteine <=> L-Selenocystathionine. O-Phosphorylhomoserine + L-Selenocysteine <=> L-Selenocystathionine + Orthophosphate (R04944, EC 2.5.1.48). Catalysed by cystathionine gamma-synthase: metC, mdeA.
Selenohomocysteine <=> L-Selenomethionine. Selenohomocysteine + 5-Methyltetrahydropteroyltri-L-glutamate <=> L-Selenomethionine + Tetrahydropteroyltri-L-glutamate (R09365, EC 2.1.1.13). Catalysed by 5-methyltetrahydrofolate--homocysteine methyltransferase: metH.
L-Selenomethionine <=> Selenomethionyl-tRNA(Met). ATP + L-Selenomethionine + tRNA(Met) <=> AMP + Diphosphate + Selenomethionyl-tRNA(Met) (R04773, EC 6.1.1.10). Catalysed by methionyl-tRNA synthetase: metG (Pr1d_11530).
L-Selenocysteine <=> L-Selenocystathionine. O-Succinyl-L-homoserine + L-Selenocysteine <=> L-Selenocystathionine + Succinate (R04946, EC 2.5.1.48). Catalysed by cystathionine gamma-synthase: metC, mdeA.
2',3'-Cyclic GMP <=> Guanosine 3'-phosphate. 2',3'-Cyclic GMP + H2O <=> Guanosine 3'-phosphate (R05135, EC 3.1.4.16). Catalysed by 2',3'-cyclic-nucleotide 2'-phosphodiesterase: Pr1d_23240.
Guanosine 3'-phosphate <=> Guanosine. Guanosine 3'-phosphate + H2O <=> Guanosine + Orthophosphate (R02148, EC 3.1.3.6). Catalysed by 5'/3'-nucleotidase: surE.
trans-3-Chloroacrylic acid <=> trans-3-Chloroallyl aldehyde. trans-3-Chloroallyl aldehyde + H2O <=> trans-3-Chloroacrylic acid + 2 H+ (R05237, EC 1.2.1.3). Catalysed by aldehyde dehydrogenase (NAD+): aldA, betB.
trans-3-Chloroallyl aldehyde <=> trans-3-Chloro-2-propene-1-ol. trans-3-Chloro-2-propene-1-ol + NAD+ <=> trans-3-Chloroallyl aldehyde + NADH + H+ (R05233, EC 1.1.1.1). Catalysed by alcohol dehydrogenase: Pr1d_16480; alcohol dehydrogenase, propanol-preferring: adhT.
cis-3-Chloroacrylic acid <=> cis-3-Chloroallyl aldehyde. cis-3-Chloroallyl aldehyde + H2O <=> cis-3-Chloroacrylic acid + 2 H+ (R05238, EC 1.2.1.3). Catalysed by aldehyde dehydrogenase (NAD+): aldA, betB.
cis-3-Chloroallyl aldehyde <=> cis-3-Chloro-2-propene-1-ol. cis-3-Chloro-2-propene-1-ol + NAD+ <=> cis-3-Chloroallyl aldehyde + NADH + H+ (R05234, EC 1.1.1.1). Catalysed by alcohol dehydrogenase: Pr1d_16480; alcohol dehydrogenase, propanol-preferring: adhT.
Chloroacetic acid <=> Chloroacetaldehyde. Chloroacetaldehyde + NAD+ + H2O <=> Chloroacetic acid + NADH + H+ (R05286, EC 1.2.1.3). Catalysed by aldehyde dehydrogenase (NAD+): aldA, betB.
cis-2-Chloro-4-carboxymethylenebut-2-en-1,4-olide <=> 2-Chloromaleylacetate. cis-2-Chloro-4-carboxymethylenebut-2-en-1,4-olide + H2O <=> 2-Chloromaleylacetate (R05511, EC 3.1.1.45). Catalysed by carboxymethylenebutenolidase: clcD_2.
L-Allothreonine <=> Glycine. L-Allothreonine <=> Glycine + Acetaldehyde (R06171, EC 4.1.2.48). Catalysed by threonine aldolase: ltaA_1, ltaA_2.
(R)-Lipoate <=> Lipoyl-AMP. ATP + (R)-Lipoate <=> Diphosphate + Lipoyl-AMP (R07770, EC 6.3.1.20). Catalysed by lipoate---protein ligase: lplA.
4-Fluoromuconolactone <=> 2-Maleylacetate. 4-Fluoromuconolactone + H2O <=> 2-Maleylacetate + Hydrofluoric acid (R08121, EC 3.1.1.45). Catalysed by carboxymethylenebutenolidase: clcD_2.
1-Keto-D-chiro-inositol <=> 2,4,6/3,5-Pentahydroxycyclohexanone (R09952, EC 5.3.99.11). Catalysed by 2-keto-myo-inositol isomerase: iolI (Pr1d_49530).
Linamarin <=> Acetone cyanohydrin. Linamarin + H2O <=> Acetone cyanohydrin + beta-D-Glucose (R10040, EC 3.2.1.21). Catalysed by beta-glucosidase: bglX_1, bglX_2; beta-glucosidase: bglA_1.
2-Dehydro-3-deoxy-L-fuconate <=> 2,4-Diketo-3-deoxy-L-fuconate. 2-Dehydro-3-deoxy-L-fuconate + NAD+ <=> 2,4-Diketo-3-deoxy-L-fuconate + NADH + H+ (R10690, EC 1.1.1.434). Catalysed by 2-dehydro-3-deoxy-L-fuconate 4-dehydrogenase: Pr1d_37250.
(S)-2-Aminobutanoate <=> 2-Oxobutanoate. (S)-2-Aminobutanoate + 2-Oxoglutarate <=> 2-Oxobutanoate + L-Glutamate (R10991, EC 2.6.1.42). Catalysed by branched-chain amino acid aminotransferase: ilvE_2.
(R)-Lipoate <=> Enzyme N6-(lipoyl)lysine. ATP + (R)-Lipoate + [Lipoyl-carrier protein]-L-lysine <=> Protein N6-(lipoyl)lysine + AMP + Diphosphate (R11143, EC 6.3.1.20). Catalysed by lipoate---protein ligase: lplA.
H. pylori KDO2-lipid IVA <=> Stearoyl-KDO2-lipid IVA. Octadecanoyl-[acyl-carrier protein] + H. pylori KDO2-lipid IVA <=> Stearoyl-KDO2-lipid IVA + Acyl-carrier protein (R12193, EC 2.3.1.-). Catalysed by Kdo2-lipid IVA lauroyltransferase/acyltransferase: htrB, Pr1d_31620.
(R)-Lipoate <=> Lipoylprotein. ATP + (R)-Lipoate + Glycine cleavage system H <=> Lipoylprotein + AMP + Diphosphate (R12433, EC 6.3.1.20). Catalysed by lipoate---protein ligase: lplA.
Dihydrolipoate <=> Dihydrolipoyl-AMP. ATP + Dihydrolipoate <=> Dihydrolipoyl-AMP + Diphosphate (R12434). Catalysed by lipoate---protein ligase: lplA.
Daidzin <=> Daidzein. Daidzin + H2O <=> Daidzein + beta-D-Glucose (R13051, EC 3.2.1.21). Catalysed by beta-glucosidase: bglX_1, bglX_2; beta-glucosidase: bglA_1.
Acyl-[acyl-carrier protein] + Malonyl-[acyl-carrier protein] <=> 3-Oxoacyl-[acyl-carrier protein] + CO2 + Acyl-carrier protein (R02768, EC 2.3.1.179). Catalysed by 3-oxoacyl-[acyl-carrier-protein] synthase II: fabF_1, fabF_2, fabF_3, fabF_4, fabF_5.

[Other genes on the map]
Pr1d_10840: hypothetical protein [K00404; EC 7.1.1.9]
Pr1d_10850: Cytochrome C oxidase, mono-heme subunit/FixO [K00405]
qcrB_1 (Pr1d_04110): Menaquinol-cytochrome c reductase cytochrome b subunit [K00412]
qcrB_2 (Pr1d_45380): Menaquinol-cytochrome c reductase cytochrome b subunit [K00412]
atpB (Pr1d_29980): ATP synthase subunit a [K02108]
atpF (Pr1d_30000): ATP synthase subunit b [K02109]
atpE (Pr1d_29990): ATP synthase subunit c [K02110]
atpA (Pr1d_30020): ATP synthase subunit alpha [K02111; EC 7.1.2.2, 7.2.2.1]
atpD (Pr1d_30040): ATP synthase subunit beta [K02112; EC 7.1.2.2, 7.2.2.1]
atpH (Pr1d_30010): ATP synthase subunit delta [K02113]
atpC (Pr1d_30050): ATP synthase epsilon chain [K02114]
atpG (Pr1d_30030): ATP synthase gamma chain [K02115]
ctaD_1 (Pr1d_06290): Cytochrome c oxidase subunit 1 [K02274, K15408; EC 7.1.1.9, 7.1.1.9]
coxN (Pr1d_43200): Alternative cytochrome c oxidase subunit 1 [K02274; EC 7.1.1.9]
ctaD_2 (Pr1d_45340): Cytochrome c oxidase subunit 1 [K02274, K15408; EC 7.1.1.9, 7.1.1.9]
ctaC_1 (Pr1d_06280): Cytochrome c oxidase subunit 2 precursor [K02275; EC 7.1.1.9]
ctaC_2 (Pr1d_43210): Cytochrome c oxidase subunit 2 precursor [K02275; EC 7.1.1.9]
ctaC_3 (Pr1d_45330): Cytochrome c oxidase subunit 2 precursor [K02275; EC 7.1.1.9]
ctaE (Pr1d_43170): Cytochrome c oxidase subunit 3 [K02276; EC 7.1.1.9]
nagB_1 (Pr1d_00390): Glucosamine-6-phosphate deaminase 1 [K02564; EC 3.5.99.6]
nagB_2 (Pr1d_05370): Glucosamine-6-phosphate deaminase 1 [K02564; EC 3.5.99.6]
nagB_3 (Pr1d_07050): Glucosamine-6-phosphate deaminase [K02564; EC 3.5.99.6]
Pr1d_07120: glucosamine-6-phosphate deaminase [K02564; EC 3.5.99.6]
nagB_4 (Pr1d_35730): Glucosamine-6-phosphate deaminase 1 [K02564; EC 3.5.99.6]
petB (Pr1d_43270): Cytochrome b6 [K02635]
ndh (Pr1d_41500): NADH dehydrogenase [K03885; EC 1.6.5.9]
Pr1d_45420: NADH dehydrogenase-like protein [K03885; EC 1.6.5.9]
petC_3 (Pr1d_45370): Cytochrome b6-f complex iron-sulfur subunit [K03886; EC 7.1.1.8]
dacC (Pr1d_47890): D-alanyl-D-alanine carboxypeptidase DacC precursor [K07259; EC 3.4.16.4, 3.4.21.-]
ptlH_2 (Pr1d_47440): 1-deoxypentalenic acid 11-beta-hydroxylase [K18562; EC 1.14.20.-]
Pr1d_12510: ASPIC and UnbV [K21162]
Pr1d_12790: FG-GAP repeat protein [K21162]
Pr1d_26440: ornithine cyclodeaminase [K28013; EC 4.3.1.12]
Pr1d_52450: ceramide reductase [K28561; EC 1.-.-.-]

[Modules complete in this genome]
Valine/isoleucine biosynthesis, pyruvate => valine / 2-oxobutanoate => isoleucine (M00019)
Cysteine biosynthesis, serine => cysteine (M00021)
Tryptophan biosynthesis, chorismate => tryptophan (M00023)
Phenylalanine biosynthesis, chorismate => phenylpyruvate => phenylalanine (M00024)
Histidine biosynthesis, PRPP => histidine (M00026)
Ornithine biosynthesis, glutamate => ornithine (M00028)
De novo purine biosynthesis, PRPP + glutamine => IMP (M00048)
Adenine ribonucleotide biosynthesis, IMP => ADP,ATP (M00049)
Guanine ribonucleotide biosynthesis, IMP => GDP,GTP (M00050)
Pyrimidine ribonucleotide biosynthesis, UMP => UDP/UTP,CDP/CTP (M00052)
Ectoine biosynthesis, aspartate => ectoine (M00033)
beta-Oxidation, acyl-CoA synthesis (M00086)
CMP-KDO biosynthesis, ribulose-5P => CMP-KDO (M00063)
Citrate cycle, first carbon oxidation, oxaloacetate => 2-oxoglutarate (M00010)
Citrate cycle, second carbon oxidation, 2-oxoglutarate => oxaloacetate (M00011)
Glycolysis, core module involving three-carbon compounds (M00002)
Gluconeogenesis, oxaloacetate => fructose-6P (M00003)
Pentose phosphate pathway (Pentose phosphate cycle) (M00004)
PRPP biosynthesis, ribose-5P => PRPP (M00005)
Pentose phosphate pathway, oxidative phase, glucose-6P => ribulose-5P (M00006)
Glycolysis (Embden-Meyerhof pathway), glucose => pyruvate (M00001)
NAD biosynthesis, aspartate => quinolinate => NAD (M00115)
Pentose phosphate pathway, non-oxidative phase, fructose-6P => ribose-5P (M00007)
Citrate cycle (TCA cycle, Krebs cycle) (M00009)
Proline biosynthesis, glutamate => proline (M00015)
Threonine biosynthesis, aspartate => homoserine => threonine (M00018)
Coenzyme A biosynthesis, pantothenate => CoA (M00120)
Propanoyl-CoA metabolism, propanoyl-CoA => succinyl-CoA (M00741)
Assimilatory sulfate reduction, sulfate => H2S (M00176)
Cytochrome c oxidase, prokaryotes (M00155)
Glycine cleavage system (M00621)
Galactose degradation, Leloir pathway, galactose => alpha-D-glucose-1P (M00632)
Assimilatory nitrate reduction, nitrate => ammonia (M00531)
UDP-Gal biosynthesis, Gal => UDP-Gal (M00554)
F-type ATPase, prokaryotes and chloroplasts (M00157)
Phosphate acetyltransferase-acetate kinase pathway, acetyl-CoA => acetate (M00579)
Leucine biosynthesis, 2-oxoisovalerate => 2-oxoisocaproate (M00432)
Fatty acid biosynthesis, initiation (M00082)
Fatty acid biosynthesis, elongation (M00083)
Pyruvate oxidation, pyruvate => acetyl-CoA (M00307)
Phosphatidylcholine (PC) biosynthesis, PE => PC (M00091)
Phosphatidylethanolamine (PE) biosynthesis, PA => PS => PE (M00093)
Arginine biosynthesis, ornithine => arginine (M00844)
Glycogen biosynthesis, glucose-1P => glycogen/starch (M00854)
Molybdenum cofactor biosynthesis, GTP => molybdenum cofactor (M00880)
Proline degradation, proline => glutamate (M00970)
Heme biosynthesis, bacteria, glutamyl-tRNA => coproporphyrin III => heme (M00926)
GDP-L-Fuc biosynthesis, GDP-Man => GDP-L-Fuc (M01016)
PreQ1 biosynthesis, GTP => 7-Aminomethyl-7-deazaguanine (M00988)
Ornithine-ammonia cycle (M00978)
GDP-D-Rha4N biosynthesis, Fru-6P => GDP-D-Rha4N (M01006)
Methylcitrate cycle (M00982)
GDP-Man biosynthesis, Fru-6P => GDP-Man (M01000)
